Nitrotoluene degradation in Bacteroidales bacterium 52 46 (metagenomic species pangenome msp_1052)
Subsystem of Gut microbiome atlas model msp_1052, a genome-scale metabolic model of Bacteroidales bacterium 52 46 (metagenomic species pangenome msp_1052). It holds 3 reactions.
The model file names no subsystems; reactions are grouped by the subsystem or pathway that their identifiers have in BiGG, VMH, KEGG or MetaCyc, so a group may be only a fragment of its pathway.

reaction | equation | compartment | EC | gene rule | PMID
rxn07804 | 2 NADPH + 2 H+ + Trinitrotoluene → H2O + 2 NADP + 4-Hydroxylamino-2,6-dinitrotoluene | cytosol | 1.-.-.- | - | -
rxn07807 | 2 NADH + 2 H+ + Trinitrotoluene → H2O + 2 NAD + 4-Hydroxylamino-2,6-dinitrotoluene | cytosol | 1.-.-.- | - | -
rxn07832 | 2 NADH + 2 H+ + Trinitrotoluene ⇌ H2O + 2 NAD + 2-Hydroxylamino-4,6-dinitrotoluene | cytosol | 1.-.-.- | - | -